ppGpp biosynthesis in an organism or community that the file does not name
Subsystem of Faecimonas_intestinavium_corn_gapFilled_adapted (ParkinsonLab/Chicken_microbiome), a genome-scale metabolic model of an organism or community that the file does not name. It holds 3 reactions and 2 genes.

1. ATP:GTP 3'-diphosphotransferase (rxn00303_c0), EC 2.7.6.5
   ATP + GTP -> 2 H+ + AMP + Guanosine 5'-triphosphate,3'-diphosphate  (cytosol)
   Genes: k141_503_13822_11861

2. GDP diphosphokinase (rxn08598_c0), EC 2.7.6.5
   ATP + GDP -> 2 H+ + AMP + Guanosine 3',5'-bis(diphosphate)  (cytosol)
   Genes: k141_503_13822_11861

3. guanosine-3',5'-bis(diphosphate) 3'-diphosphohydrolase (rxn00242_c0), EC 3.1.7.2
   H2O + Guanosine 3',5'-bis(diphosphate) -> PPi + GDP  (cytosol)
   Genes: k141_503_13921_11966